Tyrosine metabolism in Sphingomonas sp. Leaf17
Subsystem of Sphingomonas_sp__Leaf17_SEED_model (roschlec/phdproject), a genome-scale metabolic model of Sphingomonas sp. Leaf17. It holds 6 reactions and 5 genes.
The model file names no subsystems; reactions are grouped by the subsystem or pathway that their identifiers have in BiGG, VMH, KEGG or MetaCyc, so a group may be only a fragment of its pathway.

1. Homogentisate:oxygen 1,2-oxidoreductase (decyclizing) (rxn01825_c0), EC 1.13.11.5
   O2 + Homogentisate <-> H+ + 4-Maleylacetoacetate  (cytosol_0)
   Genes: fig|1735683.4.peg.503

2. L tyrosine carboxy lyase tyramine forming (rxn00529_c0), EC 4.1.1.25, 4.1.1.28
   H+ + L-Tyrosine -> CO2 + Tyramine  (cytosol_0)
   Genes: fig|1735683.4.peg.2080

3. 3 4 Dihydroxy L phenylalanine carboxy lyase (rxn01499_c0), EC 4.1.1.25, 4.1.1.28
   H+ + L-Dopa <-> CO2 + Dopamine  (cytosol_0)
   Genes: fig|1735683.4.peg.2080

4. 5-Oxopent-3-ene-1,2,5-tricarboxylate carboxy-lyase (rxn03041_c0), EC 4.1.1.68
   H+ + 5-Carboxy-2-oxohept-3-enedioate -> CO2 + 2-Hydroxyhepta-2,4-dienedioate  (cytosol_0)
   Genes: fig|1735683.4.peg.2833

5. rxn02885 (rxn02885_c0), EC 5.3.2.M1, 5.3.3.-
   2-Hydroxyhepta-2,4-dienedioate -> 2-Oxohept-3-enedioate  (cytosol_0)
   Genes: fig|1735683.4.peg.2833

6. 3,4-Dihydroxyphenylethyleneglycol:NAD+ oxidoreductase (rxn03333_c0), EC 1.1.1.1
   NAD + 3,4-Dihydroxyphenylethyleneglycol <-> NADH + H+ + 3,4-Dihydroxymandelaldehyde  (cytosol_0)
   Genes: fig|1735683.4.peg.1493 or fig|1735683.4.peg.1129